Terpenoid backbone biosynthesis in Acinetobacter calcoaceticus NIPH 13
Subsystem of AGORA2 Acinetobacter calcoaceticus NIPH 13, a genome-scale metabolic model of Acinetobacter calcoaceticus NIPH 13, version 2.01. It holds 17 reactions and 14 genes.

- Glyceraldehyde 3-phosphate + H+ + Pyruvate => CO2 + 1-deoxy-D-xylulose 5-phosphate in the cytosol. 1-deoxy-D-xylulose 5-phosphate synthase (EC 4.1.3.37), encoded by 1217654.3.411.peg. MetaNetX MNXR55306.
- 1-deoxy-D-xylulose 5-phosphate + H+ + NADPH <=> 2-C-methyl-D-erythritol 4-phosphate + NADP+ in the cytosol. 1-deoxy-D-xylulose reductoisomerase, reversible (EC 1.1.1.267), encoded by F997_RS14790 or WP_004643113.1. MetaNetX MNXR1818.
- 2-C-methyl-D-erythritol 4-phosphate + CTP + H+ => 4-(cytidine 5-diphospho)-2-C-methyl-D-erythritol + Diphosphate in the cytosol. 2-C-methyl-D-erythritol 4-phosphate cytidylyltransferase (EC 2.7.7.60), encoded by WP_004643026.1 or F997_RS14350. MetaNetX MNXR69431.
- 4-(cytidine 5-diphospho)-2-C-methyl-D-erythritol + ATP => 2-phospho-4-(cytidine 5-diphospho)-2-C-methyl-D-erythritol + ADP + H+ in the cytosol. 4-(cytidine 5-diphospho)-2-C-methyl-D-erythritol kinase (EC 2.7.1.148), encoded by F997_RS08220. MetaNetX MNXR1102.
- 2-phospho-4-(cytidine 5-diphospho)-2-C-methyl-D-erythritol => 2-C-methyl-D-erythritol 2,4-cyclodiphosphate + CMP in the cytosol. 2-C-methyl-D-erythritol 2,4-cyclodiphosphate synthase (EC 4.6.1.12), encoded by F997_RS14845 or WP_004643119.1. MetaNetX MNXR3474.
- 2-C-methyl-D-erythritol 2,4-cyclodiphosphate + NADH => 1-hydroxy-2-methyl-2-(E)-butenyl 4-diphosphate + H2O + NAD+ in the cytosol. 2C-methyl-D-erythritol 2,4 cyclodiphosphate dehydratase (EC 1.17.7.1), encoded by F997_RS06715. MetaNetX MNXR55700.
- 1-hydroxy-2-methyl-2-(E)-butenyl 4-diphosphate + H+ + NADH => Dimethylallyl diphosphate + H2O + NAD+ in the cytosol. 1-hydroxy-2-methyl-2-(E)-butenyl 4-diphosphate reductase (dmpp) (EC 1.17.1.2), encoded by WP_004639695.1 or F997_RS02465. MetaNetX MNXR68731.
- Aspulvinone E + 2 Dimethylallyl diphosphate <=> Aspulvinone H + 2 Diphosphate in the cytosol. Dimethylallyl-diphosphate:aspulvinone-E dimethylallyltransferase, encoded by F997_RS16830.
- 1-hydroxy-2-methyl-2-(E)-butenyl 4-diphosphate + H+ + NADPH <=> Dimethylallyl diphosphate + H2O + NADP+ in the cytosol. 4-hydroxy-3-methylbut-2-enyl diphosphate reductase (NADP), reversible (EC 1.17.1.2), encoded by WP_004639695.1 or F997_RS02465. MetaNetX MNXR71767.
- Dimethylallyl diphosphate + Leachianone G <=> Diphosphate + Sophoraflavanone G in the cytosol. dimethylallyl-diphosphate:leachianone-G 2-dimethylallyltransferase, encoded by F997_RS15515.
- 1-hydroxy-2-methyl-2-(E)-butenyl 4-diphosphate + H+ + NADH => H2O + Isopentenyl diphosphate + NAD+ in the cytosol. 1-hydroxy-2-methyl-2-(E)-butenyl 4-diphosphate reductase (ipdp) (EC 1.17.1.2), encoded by WP_004639695.1 or F997_RS02465. MetaNetX MNXR55660.
- all-trans-Heptaprenyl diphosphate + Isopentenyl diphosphate => all-trans-Octaprenyl diphosphate + Diphosphate in the cytosol. all-trans-Heptaprenyltransferase (EC 2.5.1.90), no gene assigned. MetaNetX MNXR74518.
- all-trans-Hexaprenyl diphosphate + Isopentenyl diphosphate => all-trans-Heptaprenyl diphosphate + Diphosphate in the cytosol. trans-hexaprenyltranstransferase (EC 2.5.1.30), no gene assigned. MetaNetX MNXR69238.
- Farnesyl diphosphate + 3 Isopentenyl diphosphate => all-trans-Hexaprenyl diphosphate + 3 Diphosphate in the cytosol. Hexaprenyl-pyrophosphate-synthase (EC 2.5.1.83), no gene assigned. MetaNetX MNXR57406.
- 1-hydroxy-2-methyl-2-(E)-butenyl 4-diphosphate + H+ + NADPH => H2O + Isopentenyl diphosphate + NADP+ in the cytosol. isopentenyl-diphosphateNAD(P)+ oxidoreductase (EC 1.17.1.2), encoded by F997_RS02465 or WP_004639695.1. MetaNetX MNXR57060.
- H2O + O2 + Prenyl-L-cysteine => L-cysteine + Hydrogen peroxide + Prenal in the cytosol. S-prenyl-L-cysteine:oxygen oxidoreductase, encoded by WP_004641041.1.
- 4-hydroxybenzoate + all-trans-Nonaprenyl diphosphate; solanesyl diphosphate <=> Nonaprenyl-4-hydroxybenzoate + Diphosphate in the cytosol. solanesyl-diphosphate:4-hydroxybenzoate nonaprenyltransferase, encoded by F997_RS16830.